Pathway: RNA degradation - Salmonella enterica subsp. enterica serovar Typhimurium DT2
KEGG pathway senr03018
Organism: Salmonella enterica subsp. enterica serovar Typhimurium DT2 (Prokaryotes > Bacteria > Enterobacteria > Salmonella)
Derived from the reference map by orthology, which does not show that the pathway is active here.
Class: Genetic Information Processing > Folding, sorting and degradation

The correct processing, quality control and turnover of cellular RNA molecules are critical to many aspects in the expression of genetic information. In eukaryotes, two major pathways of mRNA decay exist and both pathways are initiated by poly(A) shortening of the mRNA. In the 5' to 3' pathway, this is followed by decapping which then permits the 5' to 3' exonucleolytic degradation of transcripts. In the 3' to 5' pathway, the exosome, a large multisubunit complex, plays a key role. The exosome exists in archaeal cells, too. In bacteria, endoribonuclease E, a key enzyme involved in RNA decay and processing, organizes a protein complex called degradosome. RNase E or R interacts with the phosphate-dependent exoribonuclease polynucleotide phosphorylase, DEAD-box helicases, and additional factors in the RNA-degrading complex.

## Genes
* nudH (STMDT2_29031): Probable [K08311; EC 3.6.1.-]
* ams (STMDT2_11191): ribonuclease E [K08300; EC 3.1.26.12]
* rhlB (STMDT2_37861): putative ATP-dependent RNA helicase [K03732; EC 5.6.2.7]
* eno (STMDT2_28521): Enolase [K01689; EC 4.2.1.11]
* pnp (STMDT2_31751): polynucleotide phosphorylase [K00962; EC 2.7.7.8]
* rhlE (STMDT2_07971): putative ATP-dependent RNA helicase rhlE [K11927; EC 5.6.2.7]
* rnr (STMDT2_42151): ribonuclease R (RNase R) [K12573; EC 3.1.13.1]
* STMDT2_31731: ATP-dependent RNA helicase (dead-box protein) [K05592; EC 5.6.2.7]
* recQ (STMDT2_38261): 2 ATP-dependent DNA helicase [K03654; EC 5.6.2.4]
* rho (STMDT2_37881): transcription termination factor [K03628]
* pfkA (STMDT2_39251): 6-phosphofructokinase [K00850; EC 2.7.1.11]
* dnaK (STMDT2_00121): Chaperone protein dnaK [K04043]
* groEL (STMDT2_41811): GroEL protein [K04077; EC 5.6.1.7]
* hfQ (STMDT2_42091): host factor-I protein(HF-I) [K03666]
* ppk (STMDT2_24641): Polyphosphate kinase [K00937; EC 2.7.4.1]
* pcnB (STMDT2_01861): poly(A) polymerase [K00970; EC 2.7.7.19]
